Atrazine degradation in Methylotenera mobilis (strain JLW8 / ATCC BAA-1282 / DSM 17540)
Subsystem of Path2Models BMID000000140785, a genome-scale metabolic model of Methylotenera mobilis (strain JLW8 / ATCC BAA-1282 / DSM 17540). It holds 2 reactions and 1 gene.
The model assigns no subsystems; reactions are grouped by the KEGG pathway of their KEGG reaction, so a group may be only a fragment of its pathway. Arrows are two-way because the pipeline did not curate directions.

1. R05572, EC 3.8.1.-
   H2O + deisopropylatrazine <=> H(+) + Cl(-) + 4-amino-6-(ethylamino)-1,3,5-triazin-2-ol  (intracellular)
   Genes: MetaCyc_GHCF_929_MONOMER

2. Deisopropylhydroxyatrazine aminohydrolase, EC 3.5.99.-
   H(+) + H2O + 4-amino-6-(ethylamino)-1,3,5-triazin-2-ol <=> NH4(+) + N-ethylammelide  (intracellular)